Plant polysaccharide degradation in Trueperella pyogenes MS249
Subsystem of AGORA 1.03 Trueperella pyogenes MS249, a genome-scale metabolic model of Trueperella pyogenes MS249. It holds 5 reactions and 3 genes.

reaction | equation | compartment | EC | gene rule | PMID
Alpha-galactosidase (EC 3.2.1.22) | H2O + mannotriose (beta-1,4) <-> D-Galactose + Melibiose | cytosol | - | g.215043.CDS.614 | -
a-galactosidase (stachyose) | H2O + Stachyose <-> D-Galactose + Raffinose | cytosol | - | g.215043.CDS.614 | -
Raffinose galactohydrolase | H2O + Raffinose -> D-Galactose + Sucrose | cytosol | 3.2.1, 3.2.1.22 | g.215043.CDS.614 | -
sucrose hydrolyzing enzyme | H2O + Sucrose -> D-Fructose + D-glucose | cytosol | 2.4.1.10, 2.4.1.4, 2.4.1.9 | g.215043.CDS.422 or g.215043.CDS.221 | -
a-galactosidase (melibiose) | H2O + Melibiose -> D-Galactose + D-glucose | cytosol | 3.2.1.22 | g.215043.CDS.614 | -

Genes: g.215043.CDS.614, g.215043.CDS.422, g.215043.CDS.221